Biosynthesis of secondary metabolites - Capsulimonas corticalis (part 1 of 2)
KEGG pathway ccot01110
Organism: Capsulimonas corticalis (Prokaryotes > Bacteria > Armatimonadota > Capsulimonas)
The steps and any description are KEGG's general ones. This genome's genes are matched to them by orthology.
Class: Pathway map

## Valine/isoleucine biosynthesis, pyruvate => valine / 2-oxobutanoate => isoleucine (module M00019, complete in this genome)
1) Pyruvate <=> (S)-2-Acetolactate. (S)-2-Acetolactate + CO2 <=> 2 Pyruvate (R00226, EC 2.2.1.6). Catalysed by acetolactate synthase I/II/III large subunit: ilvB (CCAX7_34980); acetolactate synthase I/III small subunit: CCAX7_34990.
2) (S)-2-Acetolactate <=> 3-Hydroxy-3-methyl-2-oxobutanoic acid (R05071, EC 1.1.1.86). Catalysed by ketol-acid reductoisomerase: ilvC (CCAX7_35010).
3) 3-Hydroxy-3-methyl-2-oxobutanoic acid <=> (R)-2,3-Dihydroxy-3-methylbutanoate. (R)-2,3-Dihydroxy-3-methylbutanoate + NADP+ <=> 3-Hydroxy-3-methyl-2-oxobutanoic acid + NADPH + H+ (R04440, EC 1.1.1.86). Catalysed by ketol-acid reductoisomerase: ilvC.
Alternative to steps 2-3: (S)-2-Acetolactate => (R)-2,3-Dihydroxy-3-methylbutanoate. (R)-2,3-Dihydroxy-3-methylbutanoate + NADP+ <=> (S)-2-Acetolactate + NADPH + H+ (R04439, EC 1.1.1.86). Catalysed by ketol-acid reductoisomerase: ilvC.
4) (R)-2,3-Dihydroxy-3-methylbutanoate <=> 3-Methyl-2-oxobutanoic acid. (R)-2,3-Dihydroxy-3-methylbutanoate <=> 3-Methyl-2-oxobutanoic acid + H2O (R04441, EC 4.2.1.9). Catalysed by dihydroxy-acid dehydratase: ilvD_1 (CCAX7_008980), ilvD_2 (CCAX7_11440).
5) 3-Methyl-2-oxobutanoic acid <=> L-Valine. L-Valine + 2-Oxoglutarate <=> 3-Methyl-2-oxobutanoic acid + L-Glutamate (R01214, EC 2.6.1.42). Catalysed by branched-chain amino acid aminotransferase: CCAX7_34210.
6) New starting compound: 2-Oxobutanoate <=> (S)-2-Aceto-2-hydroxybutanoate. Pyruvate + 2-Oxobutanoate <=> (S)-2-Aceto-2-hydroxybutanoate + CO2 (R08648, EC 2.2.1.6). Catalysed by acetolactate synthase I/II/III large subunit: ilvB; acetolactate synthase I/III small subunit: CCAX7_34990.
7) (S)-2-Aceto-2-hydroxybutanoate <=> (R)-3-Hydroxy-3-methyl-2-oxopentanoate (R05069, EC 1.1.1.86). Catalysed by ketol-acid reductoisomerase: ilvC.
8) (R)-3-Hydroxy-3-methyl-2-oxopentanoate <=> (R)-2,3-Dihydroxy-3-methylpentanoate. (R)-2,3-Dihydroxy-3-methylpentanoate + NADP+ <=> (R)-3-Hydroxy-3-methyl-2-oxopentanoate + NADPH + H+ (R05068, EC 1.1.1.86). Catalysed by ketol-acid reductoisomerase: ilvC.
9) (R)-2,3-Dihydroxy-3-methylpentanoate <=> (S)-3-Methyl-2-oxopentanoic acid. (R)-2,3-Dihydroxy-3-methylpentanoate <=> (S)-3-Methyl-2-oxopentanoic acid + H2O (R05070, EC 4.2.1.9). Catalysed by dihydroxy-acid dehydratase: ilvD_1, ilvD_2.
10) (S)-3-Methyl-2-oxopentanoic acid <=> L-Isoleucine. L-Isoleucine + 2-Oxoglutarate <=> (S)-3-Methyl-2-oxopentanoic acid + L-Glutamate (R02199, EC 2.6.1.42). Catalysed by branched-chain amino acid aminotransferase: CCAX7_34210.

## Lysine biosynthesis, DAP aminotransferase pathway, aspartate => lysine (module M00527, complete in this genome)
1) L-Aspartate <=> 4-Phospho-L-aspartate. ATP + L-Aspartate <=> ADP + 4-Phospho-L-aspartate (R00480, EC 2.7.2.4). Catalysed by aspartate kinase: lysC (CCAX7_53160).
2) 4-Phospho-L-aspartate <=> L-Aspartate 4-semialdehyde. L-Aspartate 4-semialdehyde + Orthophosphate + NADP+ <=> 4-Phospho-L-aspartate + NADPH + H+ (R02291, EC 1.2.1.11). Catalysed by aspartate-semialdehyde dehydrogenase: asd (CCAX7_43210).
3) L-Aspartate 4-semialdehyde <=> (2S,4S)-4-Hydroxy-2,3,4,5-tetrahydrodipicolinate. L-Aspartate 4-semialdehyde + Pyruvate <=> (2S,4S)-4-Hydroxy-2,3,4,5-tetrahydrodipicolinate + H2O (R10147, EC 4.3.3.7). Catalysed by 4-hydroxy-tetrahydrodipicolinate synthase: dapA (CCAX7_43220).
4) (2S,4S)-4-Hydroxy-2,3,4,5-tetrahydrodipicolinate <=> 2,3,4,5-Tetrahydrodipicolinate. 2,3,4,5-Tetrahydrodipicolinate + NAD+ + H2O <=> (2S,4S)-4-Hydroxy-2,3,4,5-tetrahydrodipicolinate + NADH + H+ (R04198, EC 1.17.1.8). Catalysed by 4-hydroxy-tetrahydrodipicolinate reductase: CCAX7_43170. Alternatively: 2,3,4,5-Tetrahydrodipicolinate + NADP+ + H2O <=> (2S,4S)-4-Hydroxy-2,3,4,5-tetrahydrodipicolinate + NADPH + H+ (R04199, EC 1.17.1.8). Catalysed by 4-hydroxy-tetrahydrodipicolinate reductase: CCAX7_43170.
5) 2,3,4,5-Tetrahydrodipicolinate <=> LL-2,6-Diaminoheptanedioate. LL-2,6-Diaminoheptanedioate + 2-Oxoglutarate <=> 2,3,4,5-Tetrahydrodipicolinate + L-Glutamate + H2O (R07613, EC 2.6.1.83). Catalysed by LL-diaminopimelate aminotransferase: dapL (CCAX7_18950).
6) LL-2,6-Diaminoheptanedioate <=> meso-2,6-Diaminoheptanedioate (R02735, EC 5.1.1.7). Catalysed by diaminopimelate epimerase: dapF_1 (CCAX7_38120), dapF_2 (CCAX7_59090).
7) meso-2,6-Diaminoheptanedioate <=> L-Lysine. meso-2,6-Diaminoheptanedioate <=> L-Lysine + CO2 (R00451, EC 4.1.1.20). Catalysed by diaminopimelate decarboxylase: lysA (CCAX7_37700).

## Tryptophan biosynthesis, chorismate => tryptophan (module M00023, complete in this genome)
1) Chorismate <=> Anthranilate. Chorismate + Ammonia <=> Anthranilate + Pyruvate + H2O (R00985, EC 4.1.3.27). Catalysed by anthranilate synthase component I: trpE (CCAX7_23510); anthranilate synthase component II: CCAX7_20730. Alternatively: Chorismate + L-Glutamine <=> Anthranilate + Pyruvate + L-Glutamate (R00986, EC 4.1.3.27). Catalysed by anthranilate synthase component I: trpE; anthranilate synthase component II: CCAX7_20730.
2) Anthranilate <=> N-(5-Phospho-D-ribosyl)anthranilate. N-(5-Phospho-D-ribosyl)anthranilate + Diphosphate <=> Anthranilate + 5-Phospho-alpha-D-ribose 1-diphosphate (R01073, EC 2.4.2.18). Catalysed by anthranilate phosphoribosyltransferase: trpD (CCAX7_20660).
3) N-(5-Phospho-D-ribosyl)anthranilate <=> 1-(2-Carboxyphenylamino)-1-deoxy-D-ribulose 5-phosphate (R03509, EC 5.3.1.24). Catalysed by phosphoribosylanthranilate isomerase: trpF_1 (CCAX7_20470).
4) 1-(2-Carboxyphenylamino)-1-deoxy-D-ribulose 5-phosphate <=> Indoleglycerol phosphate. 1-(2-Carboxyphenylamino)-1-deoxy-D-ribulose 5-phosphate <=> Indoleglycerol phosphate + CO2 + H2O (R03508, EC 4.1.1.48). Catalysed by indole-3-glycerol phosphate synthase: trpC (CCAX7_20650).
5) Indoleglycerol phosphate <=> L-Tryptophan. L-Serine + Indoleglycerol phosphate <=> L-Tryptophan + D-Glyceraldehyde 3-phosphate + H2O (R02722, EC 4.2.1.20). Catalysed by tryptophan synthase alpha chain: trpA (CCAX7_20450); tryptophan synthase beta chain: trpB (CCAX7_20460).

## Leucine biosynthesis, 2-oxoisovalerate => 2-oxoisocaproate (module M00432, complete in this genome)
1) 3-Methyl-2-oxobutanoic acid + Acetyl-CoA <=> alpha-Isopropylmalate. alpha-Isopropylmalate + CoA <=> Acetyl-CoA + 3-Methyl-2-oxobutanoic acid + H2O (R01213, EC 2.3.3.13). Catalysed by 2-isopropylmalate synthase: leuA (CCAX7_35020), CCAX7_35060.
2) alpha-Isopropylmalate <=> (2R,3S)-3-Isopropylmalate. alpha-Isopropylmalate <=> 2-Isopropylmaleate + H2O (R03968, EC 4.2.1.33). Catalysed by 3-isopropylmalate/(R)-2-methylmalate dehydratase large subunit: leuC (CCAX7_51560); 3-isopropylmalate/(R)-2-methylmalate dehydratase small subunit: leuD (CCAX7_51570). Then: (2R,3S)-3-Isopropylmalate <=> 2-Isopropylmaleate + H2O (R04001, EC 4.2.1.33). Catalysed by 3-isopropylmalate/(R)-2-methylmalate dehydratase large subunit: leuC; 3-isopropylmalate/(R)-2-methylmalate dehydratase small subunit: leuD.
3) (2R,3S)-3-Isopropylmalate => 4-Methyl-2-oxopentanoate. (2R,3S)-3-Isopropylmalate + NAD+ <=> (2S)-2-Isopropyl-3-oxosuccinate + NADH + H+ (R04426, EC 1.1.1.85). Catalysed by 3-isopropylmalate dehydrogenase: leuB_2 (CCAX7_35040). Then: 4-Methyl-2-oxopentanoate + CO2 <=> (2S)-2-Isopropyl-3-oxosuccinate (R01652). Non-enzymatic.

## dTDP-L-Rha biosynthesis, Glc-1P => dTDP-L-Rha (module M00793, complete in this genome)
1) D-Glucose 1-phosphate <=> dTDP-glucose. dTTP + D-Glucose 1-phosphate <=> Diphosphate + dTDP-glucose (R02328, EC 2.7.7.24). Catalysed by glucose-1-phosphate thymidylyltransferase: CCAX7_33420.
2) dTDP-glucose <=> dTDP-4-oxo-6-deoxy-D-glucose. dTDP-glucose <=> dTDP-4-oxo-6-deoxy-D-glucose + H2O (R06513, EC 4.2.1.46). Catalysed by dTDP-glucose 4,6-dehydratase: CCAX7_32830, CCAX7_42030.
3) dTDP-4-oxo-6-deoxy-D-glucose <=> dTDP-4-dehydro-beta-L-rhamnose (R06514, EC 5.1.3.13). Catalysed by dTDP-4-dehydrorhamnose 3,5-epimerase: spsL (CCAX7_33440).
4) dTDP-4-dehydro-beta-L-rhamnose <=> dTDP-L-rhamnose. dTDP-L-rhamnose + NADP+ <=> dTDP-4-dehydro-beta-L-rhamnose + NADPH + H+ (R02777, EC 1.1.1.133). Catalysed by dTDP-4-dehydrorhamnose reductase: CCAX7_49180.

## Cysteine biosynthesis, serine => cysteine (module M00021, complete in this genome)
1) L-Serine <=> O-Acetyl-L-serine. L-Serine + Acetyl-CoA <=> O-Acetyl-L-serine + CoA (R00586, EC 2.3.1.30). Catalysed by serine O-acetyltransferase: CCAX7_30620.
2) O-Acetyl-L-serine + Hydrogen sulfide <=> L-Cysteine. O-Acetyl-L-serine + Hydrogen sulfide <=> L-Cysteine + Acetate (R00897, EC 2.5.1.47). Catalysed by cysteine synthase: cysK1 (CCAX7_38810).

## Histidine biosynthesis, PRPP => histidine (module M00026, partly present)
1) 5-Phospho-alpha-D-ribose 1-diphosphate <=> 1-(5-Phospho-D-ribosyl)-ATP. 1-(5-Phospho-D-ribosyl)-ATP + Diphosphate <=> ATP + 5-Phospho-alpha-D-ribose 1-diphosphate (R01071, EC 2.4.2.17). Catalysed by ATP phosphoribosyltransferase: hisG (CCAX7_002160).
2) 1-(5-Phospho-D-ribosyl)-ATP <=> Phosphoribosyl-AMP. Reaction R04035. No gene is listed for this step.
3) Phosphoribosyl-AMP <=> 5-(5-Phospho-D-ribosylaminoformimino)-1-(5-phosphoribosyl)-imidazole-4-carboxamide. Phosphoribosyl-AMP + H2O <=> 5-(5-Phospho-D-ribosylaminoformimino)-1-(5-phosphoribosyl)-imidazole-4-carboxamide (R04037, EC 3.5.4.19). Catalysed by phosphoribosyl-AMP cyclohydrolase: CCAX7_32930.
4) 5-(5-Phospho-D-ribosylaminoformimino)-1-(5-phosphoribosyl)-imidazole-4-carboxamide <=> N-(5'-Phospho-D-1'-ribulosylformimino)-5-amino-1-(5''-phospho-D-ribosyl)-4-imidazolecarboxamide. Reaction R04640. No gene is listed for this step.
5) N-(5'-Phospho-D-1'-ribulosylformimino)-5-amino-1-(5''-phospho-D-ribosyl)-4-imidazolecarboxamide <=> D-erythro-1-(Imidazol-4-yl)glycerol 3-phosphate. N-(5'-Phospho-D-1'-ribulosylformimino)-5-amino-1-(5''-phospho-D-ribosyl)-4-imidazolecarboxamide + L-Glutamine <=> D-erythro-1-(Imidazol-4-yl)glycerol 3-phosphate + 1-(5'-Phosphoribosyl)-5-amino-4-imidazolecarboxamide + L-Glutamate (R04558, EC 4.3.2.10). Catalysed by imidazole glycerol-phosphate synthase subunit HisF: hisF (CCAX7_38520); imidazole glycerol-phosphate synthase subunit HisH: hisH (CCAX7_005270).
6) D-erythro-1-(Imidazol-4-yl)glycerol 3-phosphate <=> 3-(Imidazol-4-yl)-2-oxopropyl phosphate. D-erythro-1-(Imidazol-4-yl)glycerol 3-phosphate <=> 3-(Imidazol-4-yl)-2-oxopropyl phosphate + H2O (R03457, EC 4.2.1.19). Catalysed by imidazoleglycerol-phosphate dehydratase: hisB (CCAX7_005250).
7) 3-(Imidazol-4-yl)-2-oxopropyl phosphate <=> L-Histidinol phosphate. L-Histidinol phosphate + 2-Oxoglutarate <=> 3-(Imidazol-4-yl)-2-oxopropyl phosphate + L-Glutamate (R03243, EC 2.6.1.9). Catalysed by histidinol-phosphate aminotransferase: hisC (CCAX7_32050).
8) L-Histidinol phosphate <=> L-Histidinol. L-Histidinol phosphate + H2O <=> L-Histidinol + Orthophosphate (R03013, EC 3.1.3.15). Catalysed by histidinol-phosphatase: CCAX7_22370.
9) L-Histidinol <=> L-Histidinal. L-Histidinol + NAD+ <=> L-Histidinal + NADH + H+ (R03012, EC 1.1.1.23). Catalysed by histidinol dehydrogenase: hisD (CCAX7_005210).
10) L-Histidinal <=> L-Histidine. L-Histidinal + H2O + NAD+ <=> L-Histidine + NADH + H+ (R01163, EC 1.1.1.23). Catalysed by histidinol dehydrogenase: hisD.

## C5 isoprenoid biosynthesis, non-mevalonate pathway (module M00096, partly present)
1) D-Glyceraldehyde 3-phosphate + Pyruvate <=> 1-Deoxy-D-xylulose 5-phosphate. Pyruvate + D-Glyceraldehyde 3-phosphate <=> 1-Deoxy-D-xylulose 5-phosphate + CO2 (R05636, EC 2.2.1.7). Catalysed by 1-deoxy-D-xylulose-5-phosphate synthase: dxs1 (CCAX7_23170).
2) 1-Deoxy-D-xylulose 5-phosphate <=> 2-C-Methyl-D-erythritol 4-phosphate. 2-C-Methyl-D-erythritol 4-phosphate + NADP+ <=> 1-Deoxy-D-xylulose 5-phosphate + NADPH + H+ (R05688, EC 1.1.1.267). Catalysed by 1-deoxy-D-xylulose-5-phosphate reductoisomerase: dxr (CCAX7_37930).
3) 2-C-Methyl-D-erythritol 4-phosphate <=> 4-(Cytidine 5'-diphospho)-2-C-methyl-D-erythritol. 2-C-Methyl-D-erythritol 4-phosphate + CTP <=> 4-(Cytidine 5'-diphospho)-2-C-methyl-D-erythritol + Diphosphate (R05633, EC 2.7.7.60). Catalysed by 2-C-methyl-D-erythritol 4-phosphate cytidylyltransferase / 2-C-methyl-D-erythritol 2,4-cyclodiphosphate synthase: ispDF (CCAX7_47250).
4) 4-(Cytidine 5'-diphospho)-2-C-methyl-D-erythritol <=> 2-Phospho-4-(cytidine 5'-diphospho)-2-C-methyl-D-erythritol. 4-(Cytidine 5'-diphospho)-2-C-methyl-D-erythritol + ATP <=> 2-Phospho-4-(cytidine 5'-diphospho)-2-C-methyl-D-erythritol + ADP (R05634, EC 2.7.1.148). Catalysed by 4-diphosphocytidyl-2-C-methyl-D-erythritol kinase: CCAX7_38550.
5) 2-Phospho-4-(cytidine 5'-diphospho)-2-C-methyl-D-erythritol <=> 2-C-Methyl-D-erythritol 2,4-cyclodiphosphate. 2-Phospho-4-(cytidine 5'-diphospho)-2-C-methyl-D-erythritol <=> 2-C-Methyl-D-erythritol 2,4-cyclodiphosphate + CMP (R05637, EC 4.6.1.12). Catalysed by 2-C-methyl-D-erythritol 4-phosphate cytidylyltransferase / 2-C-methyl-D-erythritol 2,4-cyclodiphosphate synthase: ispDF.
6) 2-C-Methyl-D-erythritol 2,4-cyclodiphosphate <=> 1-Hydroxy-2-methyl-2-butenyl 4-diphosphate. 2-C-Methyl-D-erythritol 2,4-cyclodiphosphate + 2 Reduced ferredoxin <=> 1-Hydroxy-2-methyl-2-butenyl 4-diphosphate + H2O + 2 Oxidized ferredoxin (R08689, EC 1.17.7.1). Catalysed by (E)-4-hydroxy-3-methylbut-2-enyl-diphosphate synthase: ispG (CCAX7_31200). Alternatively: 1-Hydroxy-2-methyl-2-butenyl 4-diphosphate + H2O + Oxidized flavodoxin <=> 2-C-Methyl-D-erythritol 2,4-cyclodiphosphate + Reduced flavodoxin (R10859, EC 1.17.7.3). Catalysed by (E)-4-hydroxy-3-methylbut-2-enyl-diphosphate synthase: ispG.
7) 1-Hydroxy-2-methyl-2-butenyl 4-diphosphate <=> Isopentenyl diphosphate. 1-Hydroxy-2-methyl-2-butenyl 4-diphosphate + 2 Reduced ferredoxin + 2 H+ <=> Isopentenyl diphosphate + 2 Oxidized ferredoxin + H2O (R05884, EC 1.17.7.4). Catalysed by 4-hydroxy-3-methylbut-2-en-1-yl diphosphate reductase: ispH (CCAX7_48000).
8) Isopentenyl diphosphate <=> Dimethylallyl diphosphate. Reaction R01123. No gene is listed for this step.

## Heme biosynthesis, plants and bacteria, glutamate => heme (module M00121, partly present)
1) L-Glutamate <=> L-Glutamyl-tRNA(Glu). tRNA(Glu) + L-Glutamate + ATP <=> L-Glutamyl-tRNA(Glu) + Diphosphate + AMP (R05578, EC 6.1.1.17). Catalysed by glutamyl-tRNA synthetase: gltX (CCAX7_38830).
2) L-Glutamyl-tRNA(Glu) <=> (S)-4-Amino-5-oxopentanoate. L-Glutamyl-tRNA(Glu) + NADPH + H+ <=> (S)-4-Amino-5-oxopentanoate + tRNA(Glu) + NADP+ (R04109, EC 1.2.1.70). Catalysed by glutamyl-tRNA reductase: hemA (CCAX7_13010).
3) (S)-4-Amino-5-oxopentanoate <=> 5-Aminolevulinate. 5-Aminolevulinate <=> (S)-4-Amino-5-oxopentanoate (R02272, EC 5.4.3.8). Catalysed by glutamate-1-semialdehyde 2,1-aminomutase: hemL2 (CCAX7_52260).
4) 5-Aminolevulinate <=> Porphobilinogen. 2 5-Aminolevulinate <=> Porphobilinogen + 2 H2O (R00036, EC 4.2.1.24). Catalysed by porphobilinogen synthase: CCAX7_38150.
5) Porphobilinogen <=> Hydroxymethylbilane. 4 Porphobilinogen + H2O <=> Hydroxymethylbilane + 4 Ammonia (R00084, EC 2.5.1.61). Catalysed by hydroxymethylbilane synthase: hemC (CCAX7_008750).
6) Hydroxymethylbilane <=> Uroporphyrinogen III. Hydroxymethylbilane <=> Uroporphyrinogen III + H2O (R03165, EC 4.2.1.75). Catalysed by uroporphyrinogen III methyltransferase / synthase: CCAX7_22650.
7) Uroporphyrinogen III <=> Coproporphyrinogen III. Reaction R03197. No gene is listed for this step.
8) Coproporphyrinogen III <=> Protoporphyrinogen IX. Coproporphyrinogen III + 2 S-Adenosyl-L-methionine <=> Protoporphyrinogen IX + 2 CO2 + 2 L-Methionine + 2 5'-Deoxyadenosine (R06895, EC 1.3.98.3). Catalysed by oxygen-independent coproporphyrinogen III oxidase: CCAX7_33290.
9) Protoporphyrinogen IX => Protoporphyrin. Reaction R03222 or R09489 or R12605. No gene is listed for this step.
10) Protoporphyrin <=> Heme. Reaction R00310. No gene is listed for this step.

## Shikimate pathway, phosphoenolpyruvate + erythrose-4P => chorismate (module M00022, partly present)
1) Phosphoenolpyruvate + D-Erythrose 4-phosphate <=> 2-Dehydro-3-deoxy-D-arabino-heptonate 7-phosphate. Phosphoenolpyruvate + D-Erythrose 4-phosphate + H2O <=> 2-Dehydro-3-deoxy-D-arabino-heptonate 7-phosphate + Orthophosphate (R01826, EC 2.5.1.54). Catalysed by 3-deoxy-7-phosphoheptulonate synthase: CCAX7_23690, CCAX7_32040.
2) 2-Dehydro-3-deoxy-D-arabino-heptonate 7-phosphate <=> 3-Dehydroquinate. 2-Dehydro-3-deoxy-D-arabino-heptonate 7-phosphate <=> 3-Dehydroquinate + Orthophosphate (R03083, EC 4.2.3.4). Catalysed by 3-dehydroquinate synthase: aroB (CCAX7_33080).
3) 3-Dehydroquinate <=> 3-Dehydroshikimate. 3-Dehydroquinate <=> 3-Dehydroshikimate + H2O (R03084, EC 4.2.1.10). Catalysed by 3-dehydroquinate dehydratase II: aroQ (CCAX7_22270).
4) 3-Dehydroshikimate <=> Shikimate. Reaction R02413. No gene is listed for this step.
5) Shikimate <=> Shikimate 3-phosphate. ATP + Shikimate <=> ADP + Shikimate 3-phosphate (R02412, EC 2.7.1.71). Catalysed by shikimate kinase: CCAX7_33070.
6) Shikimate 3-phosphate <=> 5-O-(1-Carboxyvinyl)-3-phosphoshikimate. Phosphoenolpyruvate + Shikimate 3-phosphate <=> Orthophosphate + 5-O-(1-Carboxyvinyl)-3-phosphoshikimate (R03460, EC 2.5.1.19). Catalysed by 3-phosphoshikimate 1-carboxyvinyltransferase: aroA (CCAX7_44670).
7) 5-O-(1-Carboxyvinyl)-3-phosphoshikimate <=> Chorismate. 5-O-(1-Carboxyvinyl)-3-phosphoshikimate <=> Chorismate + Orthophosphate (R01714, EC 4.2.3.5). Catalysed by chorismate synthase: aroC (CCAX7_33060).

## Riboflavin biosynthesis, plants and bacteria, GTP => riboflavin/FMN/FAD (module M00125, partly present)
1) GTP <=> 2,5-Diamino-6-(5-phospho-D-ribosylamino)pyrimidin-4(3H)-one. GTP + 4 H2O <=> Formate + 2,5-Diamino-6-(5-phospho-D-ribosylamino)pyrimidin-4(3H)-one + 2 Orthophosphate (R00425, EC 3.5.4.25). Catalysed by 3,4-dihydroxy 2-butanone 4-phosphate synthase / GTP cyclohydrolase II: ribBA (CCAX7_33150).
2) 2,5-Diamino-6-(5-phospho-D-ribosylamino)pyrimidin-4(3H)-one <=> 5-Amino-6-(5'-phosphoribosylamino)uracil. 2,5-Diamino-6-(5-phospho-D-ribosylamino)pyrimidin-4(3H)-one + H2O <=> 5-Amino-6-(5'-phosphoribosylamino)uracil + Ammonia (R03459, EC 3.5.4.26). Catalysed by diaminohydroxyphosphoribosylaminopyrimidine deaminase / 5-amino-6-(5-phosphoribosylamino)uracil reductase: CCAX7_33130.
3) 5-Amino-6-(5'-phosphoribosylamino)uracil <=> 5-Amino-6-(5'-phospho-D-ribitylamino)uracil. 5-Amino-6-(5'-phospho-D-ribitylamino)uracil + NADP+ <=> 5-Amino-6-(5'-phosphoribosylamino)uracil + NADPH + H+ (R03458, EC 1.1.1.193). Catalysed by diaminohydroxyphosphoribosylaminopyrimidine deaminase / 5-amino-6-(5-phosphoribosylamino)uracil reductase: CCAX7_33130.
4) 5-Amino-6-(5'-phospho-D-ribitylamino)uracil <=> 5-Amino-6-(1-D-ribitylamino)uracil. Reaction R07280. No gene is listed for this step.
5) New starting compound: D-Ribulose 5-phosphate <=> L-3,4-Dihydroxybutan-2-one 4-phosphate. D-Ribulose 5-phosphate <=> L-3,4-Dihydroxybutan-2-one 4-phosphate + Formate (R07281, EC 4.1.99.12). Catalysed by 3,4-dihydroxy 2-butanone 4-phosphate synthase / GTP cyclohydrolase II: ribBA.
6) 5-Amino-6-(1-D-ribitylamino)uracil + L-3,4-Dihydroxybutan-2-one 4-phosphate <=> 6,7-Dimethyl-8-(D-ribityl)lumazine. 5-Amino-6-(1-D-ribitylamino)uracil + L-3,4-Dihydroxybutan-2-one 4-phosphate <=> 6,7-Dimethyl-8-(D-ribityl)lumazine + 2 H2O + Orthophosphate (R04457, EC 2.5.1.78). Catalysed by 6,7-dimethyl-8-ribityllumazine synthase: CCAX7_33160.
7) 6,7-Dimethyl-8-(D-ribityl)lumazine <=> Riboflavin. 2 6,7-Dimethyl-8-(D-ribityl)lumazine <=> Riboflavin + 5-Amino-6-(1-D-ribitylamino)uracil (R00066, EC 2.5.1.9). Catalysed by riboflavin synthase: CCAX7_33140.
8) Riboflavin <=> FMN. Reaction R00549. No gene is listed for this step.
9) FMN <=> FAD. Reaction R00161. No gene is listed for this step.

## Threonine biosynthesis, aspartate => homoserine => threonine (module M00018, partly present)
1) L-Aspartate <=> 4-Phospho-L-aspartate. Reaction R00480 (lysC), as in step 1 of module M00527.
2) 4-Phospho-L-aspartate <=> L-Aspartate 4-semialdehyde. Reaction R02291 (asd), as in step 2 of module M00527.
3) L-Aspartate 4-semialdehyde <=> L-Homoserine. L-Homoserine + NAD+ <=> L-Aspartate 4-semialdehyde + NADH + H+ (R01773, EC 1.1.1.3). Catalysed by homoserine dehydrogenase: CCAX7_59060. Alternatively: L-Homoserine + NADP+ <=> L-Aspartate 4-semialdehyde + NADPH + H+ (R01775, EC 1.1.1.3). Catalysed by homoserine dehydrogenase: CCAX7_59060.
4) L-Homoserine <=> O-Phospho-L-homoserine. Reaction R01771. No gene is listed for this step.
5) O-Phospho-L-homoserine <=> L-Threonine. O-Phospho-L-homoserine + H2O <=> L-Threonine + Orthophosphate (R01466, EC 4.2.3.1). Catalysed by threonine synthase: thrC1 (CCAX7_43790), thrC2 (CCAX7_59040).

## Ornithine-ammonia cycle (module M00978, partly present)
1) Ammonia <=> L-Glutamine. ATP + L-Glutamate + Ammonia <=> ADP + Orthophosphate + L-Glutamine (R00253, EC 6.3.1.2). Catalysed by glutamine synthetase: glnN (CCAX7_17610), CCAX7_47830, CCAX7_50040.
2) L-Glutamine <=> Carbamoyl phosphate. 2 ATP + L-Glutamine + HCO3- + H2O <=> 2 ADP + Orthophosphate + L-Glutamate + Carbamoyl phosphate (R00575, EC 6.3.5.5). Catalysed by carbamoyl-phosphate synthase large subunit: CCAX7_49360; carbamoyl-phosphate synthase small subunit: carA (CCAX7_49390).
3) Carbamoyl phosphate <=> L-Citrulline. Reaction R01398. No gene is listed for this step.
4) L-Citrulline <=> N-(L-Arginino)succinate. ATP + L-Citrulline + L-Aspartate <=> AMP + Diphosphate + N-(L-Arginino)succinate (R01954, EC 6.3.4.5). Catalysed by argininosuccinate synthase: argG (CCAX7_32380).
5) N-(L-Arginino)succinate <=> L-Arginine. N-(L-Arginino)succinate <=> Fumarate + L-Arginine (R01086, EC 4.3.2.1). Catalysed by argininosuccinate lyase: argH (CCAX7_006750).
6) L-Arginine <=> CO2 + Ammonia. L-Arginine + 2 H2O <=> L-Ornithine + CO2 + 2 Ammonia (R13308, EC 3.5.3.27). Catalysed by arginine dihydrolase: CCAX7_63340.

## Glyoxylate cycle (module M00012, partly present)
1) Acetyl-CoA + Oxaloacetate <=> Citrate. Citrate + CoA <=> Acetyl-CoA + H2O + Oxaloacetate (R00351, EC 2.3.3.1, 2.3.3.5). Catalysed by citrate synthase: CCAX7_003740, CCAX7_18480, CCAX7_18490, citZ (CCAX7_43720).
2) Citrate <=> cis-Aconitate. Citrate <=> cis-Aconitate + H2O (R01325, EC 4.2.1.3). Catalysed by aconitate hydratase: acn (CCAX7_51800).
3) cis-Aconitate <=> Isocitrate. Isocitrate <=> cis-Aconitate + H2O (R01900, EC 4.2.1.3). Catalysed by aconitate hydratase: acn.
4) Isocitrate <=> Glyoxylate. Reaction R00479. No gene is listed for this step.
5) Acetyl-CoA + Glyoxylate => (S)-Malate. Reaction R00472 or R00473 then R10612. No gene is listed for this step.
6) (S)-Malate <=> Oxaloacetate. (S)-Malate + NAD+ <=> Oxaloacetate + NADH + H+ (R00342, EC 1.1.1.37). Catalysed by malate dehydrogenase: mdh (CCAX7_003460).

## Pantothenate biosynthesis, valine/L-aspartate => pantothenate (module M00119, partly present)
1) L-Valine <=> 3-Methyl-2-oxobutanoic acid. Reaction R01214 (CCAX7_34210), as in step 5 of module M00019.
2) 3-Methyl-2-oxobutanoic acid <=> 2-Dehydropantoate. 5,10-Methylenetetrahydrofolate + 3-Methyl-2-oxobutanoic acid + H2O <=> Tetrahydrofolate + 2-Dehydropantoate (R01226, EC 2.1.2.11). Catalysed by 3-methyl-2-oxobutanoate hydroxymethyltransferase: panB (CCAX7_12840).
3) 2-Dehydropantoate <=> (R)-Pantoate. Reaction R02472. No gene is listed for this step.
4) New starting compound: L-Aspartate <=> beta-Alanine. L-Aspartate <=> beta-Alanine + CO2 (R00489, EC 4.1.1.11). Catalysed by aspartate 1-decarboxylase: panD (CCAX7_43470).
5) (R)-Pantoate + beta-Alanine <=> Pantothenate. ATP + (R)-Pantoate + beta-Alanine <=> AMP + Diphosphate + Pantothenate (R02473, EC 6.3.2.1). Catalysed by pantoate--beta-alanine ligase: panC (CCAX7_12880).

## C10-C20 isoprenoid biosynthesis, bacteria (module M00364, partly present)
1) Dimethylallyl diphosphate + Isopentenyl diphosphate <=> Geranyl diphosphate. Dimethylallyl diphosphate + Isopentenyl diphosphate <=> Diphosphate + Geranyl diphosphate (R01658, EC 2.5.1.1). Catalysed by geranylgeranyl diphosphate synthase, type II: CCAX7_27240.
2) Geranyl diphosphate + Isopentenyl diphosphate <=> trans,trans-Farnesyl diphosphate. Geranyl diphosphate + Isopentenyl diphosphate <=> Diphosphate + trans,trans-Farnesyl diphosphate (R02003, EC 2.5.1.10). Catalysed by geranylgeranyl diphosphate synthase, type II: CCAX7_27240.
3) trans,trans-Farnesyl diphosphate + Isopentenyl diphosphate <=> Geranylgeranyl diphosphate. trans,trans-Farnesyl diphosphate + Isopentenyl diphosphate <=> Diphosphate + Geranylgeranyl diphosphate (R02061, EC 2.5.1.29). Catalysed by geranylgeranyl diphosphate synthase, type II: CCAX7_27240.

## Further reactions
Geranylgeranyl diphosphate <=> Prephytoene diphosphate. 2 Geranylgeranyl diphosphate <=> Diphosphate + Prephytoene diphosphate (R02065, EC 2.5.1.32). Catalysed by 15-cis-phytoene synthase: CCAX7_21630.
Prephytoene diphosphate <=> 15-cis-Phytoene. Prephytoene diphosphate <=> Diphosphate + 15-cis-Phytoene (R04218, EC 2.5.1.32). Catalysed by 15-cis-phytoene synthase: CCAX7_21630.
trans-Anhydromevalonate 5-phosphate <=> Isopentenyl phosphate. trans-Anhydromevalonate 5-phosphate <=> Isopentenyl phosphate + CO2 (R12895, EC 4.1.1.126). Catalysed by flavin prenyltransferase: ubiX (CCAX7_45290).
Glycolate + Oxygen <=> Glyoxylate + Hydrogen peroxide (R00475, EC 1.1.3.15). Catalysed by glycolate dehydrogenase FAD-linked subunit: CCAX7_37430; glycolate dehydrogenase iron-sulfur subunit: glcF (CCAX7_59290).
Hydrogen peroxide <=> Oxygen. 2 Hydrogen peroxide <=> Oxygen + 2 H2O (R00009, EC 1.11.1.6). Catalysed by catalase: CCAX7_15530.
Glycine <=> L-Serine. 5,10-Methylenetetrahydrofolate + Glycine + H2O <=> Tetrahydrofolate + L-Serine (R00945, EC 2.1.2.1). Catalysed by glycine hydroxymethyltransferase: glyA (CCAX7_14060).
Hydroxypyruvate <=> D-Glycerate. D-Glycerate + NAD+ <=> Hydroxypyruvate + NADH + H+ (R01388, EC 1.1.1.29). Catalysed by glycerate dehydrogenase: CCAX7_53390.
Glycine <=> Ammonia. Glycine + Tetrahydrofolate + NAD+ <=> 5,10-Methylenetetrahydrofolate + Ammonia + CO2 + NADH + H+ (R01221, EC 1.4.1.27). Catalysed by glycine cleavage system P protein (glycine dehydrogenase) subunit 1: CCAX7_44420; glycine cleavage system P protein (glycine dehydrogenase) subunit 2: gcvPB (CCAX7_44410); dihydrolipoyl dehydrogenase: CCAX7_38290; glycine cleavage system T protein (aminomethyltransferase): gcvT (CCAX7_44440); glycine cleavage system H protein: gcvH (CCAX7_44430).
Demethylmenaquinol <=> Menaquinol. Demethylmenaquinol + S-Adenosyl-L-methionine <=> Menaquinol + S-Adenosyl-L-homocysteine (R09736, EC 2.1.1.163). Catalysed by demethylmenaquinone methyltransferase / 2-methoxy-6-polyprenyl-1,4-benzoquinol methylase: menG (CCAX7_29370).
4-Hydroxybenzoate + all-trans-Polyprenyl diphosphate <=> 4-Hydroxy-3-polyprenylbenzoate. all-trans-Polyprenyl diphosphate + 4-Hydroxybenzoate <=> 4-Hydroxy-3-polyprenylbenzoate + Diphosphate (R05000, EC 2.5.1.39). Catalysed by 4-hydroxybenzoate polyprenyltransferase: CCAX7_42060.
4-Hydroxy-3-polyprenylbenzoate <=> 2-Polyprenylphenol. 2-Polyprenylphenol + CO2 <=> 4-Hydroxy-3-polyprenylbenzoate (R04985, EC 4.1.1.98). Catalysed by 4-hydroxy-3-polyprenylbenzoate decarboxylase: CCAX7_45270; flavin prenyltransferase: ubiX.
2-Methoxy-6-all-trans-polyprenyl-1,4-benzoquinol <=> 5-Methoxy-2-methyl-3-(all-trans-polyprenyl)benzene-1,4-diol. S-Adenosyl-L-methionine + 2-Methoxy-6-all-trans-polyprenyl-1,4-benzoquinol <=> S-Adenosyl-L-homocysteine + 5-Methoxy-2-methyl-3-(all-trans-polyprenyl)benzene-1,4-diol (R09737, EC 2.1.1.201). Catalysed by demethylmenaquinone methyltransferase / 2-methoxy-6-polyprenyl-1,4-benzoquinol methylase: menG.
D-Mannose 6-phosphate <=> D-Mannose 1-phosphate (R01818, EC 5.4.2.8). Catalysed by mannose-1-phosphate guanylyltransferase / phosphomannomutase: CCAX7_49780.
D-Mannose 1-phosphate <=> GDP-mannose. GTP + D-Mannose 1-phosphate <=> Diphosphate + GDP-mannose (R00885, EC 2.7.7.13). Catalysed by mannose-1-phosphate guanylyltransferase: manC (CCAX7_25670); mannose-1-phosphate guanylyltransferase / phosphomannomutase: CCAX7_49780.
Uroporphyrinogen III <=> Precorrin 2. 2 S-Adenosyl-L-methionine + Uroporphyrinogen III <=> 2 S-Adenosyl-L-homocysteine + Precorrin 2 (R03194, EC 2.1.1.107). Catalysed by uroporphyrinogen III methyltransferase / synthase: CCAX7_22650.
Anthraniloyl-CoA <=> 2-Methylquinolin-4-ol. Anthraniloyl-CoA + 2 Malonyl-CoA <=> 2-Methylquinolin-4-ol + 3 CO2 + 3 CoA (R12049, EC 2.3.1.-). Catalysed by acyl carrier protein: acpP (CCAX7_42920).
Indoleglycerol phosphate <=> Indole. Indoleglycerol phosphate <=> Indole + D-Glyceraldehyde 3-phosphate (R02340, EC 4.2.1.20). Catalysed by tryptophan synthase alpha chain: trpA; tryptophan synthase beta chain: trpB.
L-Methionine <=> S-Adenosyl-L-methionine. Orthophosphate + Diphosphate + S-Adenosyl-L-methionine <=> ATP + L-Methionine + H2O (R00177, EC 2.5.1.6). Catalysed by S-adenosylmethionine synthetase: metK (CCAX7_007090).
K-252c <=> Holyrine A. K-252c + dTDP-L-ristosamine <=> Holyrine A + dTDP (R11122, EC 2.4.-.-). Catalysed by N-glycosyltransferase StaG: CCAX7_008670.
Chorismate <=> Prephenate (R01715, EC 5.4.99.5). Catalysed by chorismate mutase / prephenate dehydratase: pheA (CCAX7_59080).
Prephenate <=> Phenylpyruvate. Prephenate <=> Phenylpyruvate + H2O + CO2 (R01373, EC 4.2.1.51). Catalysed by chorismate mutase / prephenate dehydratase: pheA.
Phenylpyruvate <=> L-Phenylalanine. L-Phenylalanine + 2-Oxoglutarate <=> Phenylpyruvate + L-Glutamate (R00694, EC 2.6.1.1, 2.6.1.9). Catalysed by aspartate aminotransferase: CCAX7_38040; histidinol-phosphate aminotransferase: hisC.
L-Arogenate <=> L-Phenylalanine. L-Arogenate <=> L-Phenylalanine + H2O + CO2 (R00691, EC 4.2.1.51). Catalysed by chorismate mutase / prephenate dehydratase: pheA.
L-Histidine => Hercynine. L-Histidine + 3 S-Adenosyl-L-methionine + H+ <=> Hercynine + 3 S-Adenosyl-L-homocysteine (R01169, EC 2.1.1.44). Catalysed by L-histidine Nalpha-methyltransferase: CCAX7_12090.
trans,trans-Farnesyl diphosphate <=> di-trans,poly-cis-Undecaprenyl diphosphate. trans,trans-Farnesyl diphosphate + 8 Isopentenyl diphosphate <=> di-trans,poly-cis-Undecaprenyl diphosphate + 8 Diphosphate (R06447, EC 2.5.1.31). Catalysed by undecaprenyl diphosphate synthase: CCAX7_37940.
trans,trans-Farnesyl diphosphate <=> all-trans-Octaprenyl diphosphate. trans,trans-Farnesyl diphosphate + 5 Isopentenyl diphosphate <=> all-trans-Octaprenyl diphosphate + 5 Diphosphate (R09248, EC 2.5.1.90). Catalysed by octaprenyl-diphosphate synthase: ispB (CCAX7_29380).
